purine nucleobases degradation II (anaerobic) in an organism or community that the file does not name
Subsystem of miBC2022_Anaerocaecibacter_muris_CLA_AA_M11-draft (thh32/MiMiC2), a genome-scale metabolic model of an organism or community that the file does not name. It holds 10 reactions and 6 genes.

- Phosphate + Acetyl-CoA ⇌ CoA + Acetylphosphate in the cytosol. acetyl-CoA:phosphate acetyltransferase (EC 2.3.1.8), encoded by NODE_5_length_175385_cov_428.275281_147047_146073.
- ATP + Acetate ⇌ ADP + Acetylphosphate in the cytosol. ATP:acetate phosphotransferase (EC 2.7.2.1), encoded by NODE_5_length_175385_cov_428.275281_165101_163932.
- NADP + 5-10-Methylenetetrahydrofolate ⇌ NADPH + 5-10-Methenyltetrahydrofolate in the cytosol. 5,10-methylenetetrahydrofolate:NADP+ oxidoreductase (EC 1.5.1.5), encoded by NODE_5_length_175385_cov_428.275281_50000_50830.
- H2O + 5-10-Methenyltetrahydrofolate ⇌ H+ + 10-Formyltetrahydrofolate in the cytosol. 5,10-Methenyltetrahydrofolate 5-hydrolase(decyclizing) (EC 3.5.4.9), encoded by NODE_5_length_175385_cov_428.275281_50000_50830.
- CO2 + H+ + Acetyl-CoA + 2 Reducedferredoxin ⇌ Pyruvate + CoA + 2 Oxidizedferredoxin in the cytosol. pyruvate ferredoxin oxidoreductase (EC 1.2.7.1), encoded by NODE_12_length_8618_cov_465.719822_6589_3050.
- L-Serine → Pyruvate + NH3 in the cytosol. L-serine ammonia-lyase (EC 4.3.1.19, 4.2.1.16), encoded by NODE_2_length_399085_cov_448.486211_361491_360550.
- L-Serine ⇌ H2O + Dehydroalanine in the cytosol. L-Serine hydro-lyase (deaminating) (EC 4.3.1.17, 4.2.1.13), encoded by NODE_2_length_399085_cov_448.486211_361491_360550.
- H2O + Dehydroalanine → Pyruvate + NH3 in the cytosol. 2-Aminoacrylate aminohydrolase (EC 4.3.1.17, 4.2.1.13), encoded by NODE_2_length_399085_cov_448.486211_361491_360550.
- H2O + Glycine + 5-10-Methylenetetrahydrofolate ⇌ L-Serine + Tetrahydrofolate in the cytosol. 5,10-Methylenetetrahydrofolate:glycine hydroxymethyltransferase (EC 2.1.2.1), encoded by NODE_5_length_175385_cov_428.275281_16885_18108.
- L-Serine + H4MPT → H2O + Glycine + 5,10-Methylenetetrahydromethanopterin in the cytosol. 5,10-methylenetetrahydromethanopterin:glycine hydroxymethyltransferase (EC 2.1.2.1), encoded by NODE_5_length_175385_cov_428.275281_16885_18108.

Genes: NODE_2_length_399085_cov_448.486211_361491_360550, NODE_5_length_175385_cov_428.275281_147047_146073, NODE_5_length_175385_cov_428.275281_165101_163932, NODE_5_length_175385_cov_428.275281_16885_18108, NODE_5_length_175385_cov_428.275281_50000_50830, NODE_12_length_8618_cov_465.719822_6589_3050